# Microbial metabolism in diverse environments - Mycolicibacterium hassiacum (part 1 of 3)
KEGG pathway mhas01120
Organism: Mycolicibacterium hassiacum (Prokaryotes > Bacteria > Actinomycetota > Mycolicibacterium)
The steps and any description are KEGG's general ones. This genome's genes are matched to them by orthology.
Class: Pathway map

Pentose phosphate pathway (Pentose phosphate cycle) (module M00004, complete in this genome)
Step 1: beta-D-Glucose 6-phosphate <=> D-Glucono-1,5-lactone 6-phosphate. beta-D-Glucose 6-phosphate + NADP+ <=> D-Glucono-1,5-lactone 6-phosphate + NADPH + H+ (R02736, EC 1.1.1.363, 1.1.1.49). Catalysed by glucose-6-phosphate 1-dehydrogenase: zwf2 (MHAS_02149). Alternatively: beta-D-Glucose 6-phosphate + NAD+ <=> D-Glucono-1,5-lactone 6-phosphate + NADH + H+ (R10907, EC 1.1.1.363). Catalysed by glucose-6-phosphate 1-dehydrogenase: zwf2.
Step 2: D-Glucono-1,5-lactone 6-phosphate <=> 6-Phospho-D-gluconate. D-Glucono-1,5-lactone 6-phosphate + H2O <=> 6-Phospho-D-gluconate (R02035, EC 3.1.1.31). Catalysed by 6-phosphogluconolactonase: pgl (MHAS_02151).
Step 3: 6-Phospho-D-gluconate <=> D-Ribulose 5-phosphate. 6-Phospho-D-gluconate + NADP+ <=> D-Ribulose 5-phosphate + CO2 + NADPH + H+ (R01528, EC 1.1.1.44). Catalysed by 6-phosphogluconate dehydrogenase: gndA (MHAS_01816), MHAS_04223. Alternatively: 6-Phospho-D-gluconate + NAD+ <=> D-Ribulose 5-phosphate + CO2 + NADH + H+ (R10221, EC 1.1.1.343). Catalysed by 6-phosphogluconate dehydrogenase: gndA, MHAS_04223.
Step 4: D-Ribulose 5-phosphate <=> D-Xylulose 5-phosphate (R01529, EC 5.1.3.1). Catalysed by ribulose-phosphate 3-epimerase: rpe (MHAS_02172).
Step 5: From the product of step 3: D-Ribulose 5-phosphate <=> D-Ribose 5-phosphate. D-Ribose 5-phosphate <=> D-Ribulose 5-phosphate (R01056, EC 5.3.1.6). Catalysed by ribose 5-phosphate isomerase B: rpiB (MHAS_01140).
Step 6: D-Ribose 5-phosphate + D-Xylulose 5-phosphate <=> Sedoheptulose 7-phosphate + D-Glyceraldehyde 3-phosphate. Sedoheptulose 7-phosphate + D-Glyceraldehyde 3-phosphate <=> D-Ribose 5-phosphate + D-Xylulose 5-phosphate (R01641, EC 2.2.1.1). Catalysed by transketolase: tkt (MHAS_02147).
Step 7: Sedoheptulose 7-phosphate + D-Glyceraldehyde 3-phosphate <=> D-Erythrose 4-phosphate + D-Fructose 6-phosphate (R08575, EC 2.2.1.2). Catalysed by transaldolase: tal (MHAS_02148).
Step 8: D-Erythrose 4-phosphate + D-Xylulose 5-phosphate <=> D-Fructose 6-phosphate + D-Glyceraldehyde 3-phosphate. D-Fructose 6-phosphate + D-Glyceraldehyde 3-phosphate <=> D-Erythrose 4-phosphate + D-Xylulose 5-phosphate (R01067, EC 2.2.1.1). Catalysed by transketolase: tkt.
Step 9: D-Fructose 6-phosphate <=> alpha-D-Glucose 6-phosphate. alpha-D-Glucose 6-phosphate <=> D-Fructose 6-phosphate (R13199, EC 5.3.1.9). Catalysed by glucose-6-phosphate isomerase: pgi (MHAS_03388).
Step 10: alpha-D-Glucose 6-phosphate <=> beta-D-Glucose 6-phosphate (R02739, EC 5.3.1.9). Catalysed by glucose-6-phosphate isomerase: pgi.

Trans-cinnamate degradation, trans-cinnamate => acetyl-CoA (module M00545, complete in this genome)
Step 1: trans-Cinnamate <=> cis-3-(3-Carboxyethenyl)-3,5-cyclohexadiene-1,2-diol. Reaction R06783. No gene is listed for this step.
Step 2: cis-3-(3-Carboxyethenyl)-3,5-cyclohexadiene-1,2-diol <=> trans-2,3-Dihydroxycinnamate. Reaction R06785. No gene is listed for this step.
Step 3: From the substrate of step 1: trans-Cinnamate => trans-3-Hydroxycinnamate. Reaction R06781. No gene is listed for this step.
Step 4: trans-3-Hydroxycinnamate <=> trans-2,3-Dihydroxycinnamate. trans-3-Hydroxycinnamate + Oxygen + NADH + H+ <=> trans-2,3-Dihydroxycinnamate + H2O + NAD+ (R06787, EC 1.14.13.127). Catalysed by 3-(3-hydroxy-phenyl)propionate hydroxylase: mhpA (MHAS_02632).
Step 5: trans-2,3-Dihydroxycinnamate <=> 2-Hydroxy-6-ketononatrienedioate. trans-2,3-Dihydroxycinnamate + Oxygen <=> 2-Hydroxy-6-ketononatrienedioate (R06788, EC 1.13.11.16). Catalysed by 2,3-dihydroxyphenylpropionate 1,2-dioxygenase: mhpB_1 (MHAS_02631), mhpB_2 (MHAS_03118).
Step 6: 2-Hydroxy-6-ketononatrienedioate <=> 2-Hydroxy-2,4-pentadienoate. 2-Hydroxy-6-ketononatrienedioate + H2O <=> 2-Hydroxy-2,4-pentadienoate + Fumarate (R06789, EC 3.7.1.14). Catalysed by 2-hydroxy-6-oxonona-2,4-dienedioate hydrolase: mhpC (MHAS_02555), hsaD_3 (MHAS_02633), hsaD_4 (MHAS_03138).
Step 7: 2-Hydroxy-2,4-pentadienoate <=> 4-Hydroxy-2-oxopentanoate. 2-Hydroxy-2,4-pentadienoate + H2O <=> 4-Hydroxy-2-oxopentanoate (R02601, EC 4.2.1.80). Catalysed by 2-keto-4-pentenoate hydratase: tesE (MHAS_03729), mhpD (MHAS_04023).
Step 8: 4-Hydroxy-2-oxopentanoate <=> Acetaldehyde. Acetaldehyde + Pyruvate <=> 4-Hydroxy-2-oxopentanoate (R00750, EC 4.1.3.39). Catalysed by 4-hydroxy 2-oxovalerate aldolase: MHAS_03727, mhpE (MHAS_04021).
Step 9: Acetaldehyde <=> Acetyl-CoA. Acetaldehyde + CoA + NAD+ <=> Acetyl-CoA + NADH + H+ (R00228, EC 1.2.1.10). Catalysed by acetaldehyde dehydrogenase / alcohol dehydrogenase: adhE (MHAS_03960); acetaldehyde dehydrogenase: mhpF_1 (MHAS_03728), mhpF_2 (MHAS_04022).

Ectoine biosynthesis, aspartate => ectoine (module M00033, complete in this genome)
Step 1: L-Aspartate <=> 4-Phospho-L-aspartate. ATP + L-Aspartate <=> ADP + 4-Phospho-L-aspartate (R00480, EC 2.7.2.4). Catalysed by aspartate kinase: ask (MHAS_03919).
Step 2: 4-Phospho-L-aspartate <=> L-Aspartate 4-semialdehyde. L-Aspartate 4-semialdehyde + Orthophosphate + NADP+ <=> 4-Phospho-L-aspartate + NADPH + H+ (R02291, EC 1.2.1.11). Catalysed by aspartate-semialdehyde dehydrogenase: asd (MHAS_03918).
Step 3: L-Aspartate 4-semialdehyde <=> L-2,4-Diaminobutanoate. L-Glutamate + L-Aspartate 4-semialdehyde <=> 2-Oxoglutarate + L-2,4-Diaminobutanoate (R06977, EC 2.6.1.76). Catalysed by diaminobutyrate-2-oxoglutarate transaminase: ectB (MHAS_00350).
Step 4: L-2,4-Diaminobutanoate <=> N(gamma)-Acetyldiaminobutyrate. L-2,4-Diaminobutanoate + Acetyl-CoA <=> N(gamma)-Acetyldiaminobutyrate + CoA (R06978, EC 2.3.1.178). Catalysed by L-2,4-diaminobutyric acid acetyltransferase: ectA (MHAS_00351).
Step 5: N(gamma)-Acetyldiaminobutyrate <=> Ectoine. N(gamma)-Acetyldiaminobutyrate <=> H2O + Ectoine (R06979, EC 4.2.1.108). Catalysed by L-ectoine synthase: ectC (MHAS_00349).

Assimilatory sulfate reduction, sulfate => H2S (module M00176, complete in this genome)
Step 1: Sulfate <=> Adenylyl sulfate. ATP + Sulfate <=> Diphosphate + Adenylyl sulfate (R00529, EC 2.7.7.4). Catalysed by bifunctional enzyme CysN/CysC: cysNC (MHAS_02753); sulfate adenylyltransferase subunit 2: cysD (MHAS_02754).
Step 2: Adenylyl sulfate <=> 3'-Phosphoadenylyl sulfate. ATP + Adenylyl sulfate <=> ADP + 3'-Phosphoadenylyl sulfate (R00509, EC 2.7.1.25). Catalysed by bifunctional enzyme CysN/CysC: cysNC.
Step 3: 3'-Phosphoadenylyl sulfate <=> Sulfite. Thioredoxin + 3'-Phosphoadenylyl sulfate <=> Thioredoxin disulfide + Sulfite + Adenosine 3',5'-bisphosphate (R02021, EC 1.8.4.8). Catalysed by phosphoadenosine phosphosulfate reductase: cysH (MHAS_01346).
Step 4: Sulfite <=> Hydrogen sulfide. Hydrogen sulfide + 3 NADP+ + 3 H2O <=> Sulfite + 3 NADPH + 3 H+ (R00858, EC 1.8.1.2). Catalysed by sulfite reductase (NADPH) flavoprotein alpha-component: narB (MHAS_02083). Alternatively: Hydrogen sulfide + 6 Oxidized ferredoxin + 3 H2O <=> Sulfite + 6 Reduced ferredoxin + 6 H+ (R00859, EC 1.8.7.1). Catalysed by sulfite reductase (ferredoxin): sir (MHAS_01347).

Phosphate acetyltransferase-acetate kinase pathway, acetyl-CoA => acetate (module M00579, complete in this genome)
Step 1: Acetyl-CoA <=> Acetyl phosphate. Acetyl-CoA + Orthophosphate <=> CoA + Acetyl phosphate (R00230, EC 2.3.1.8). Catalysed by phosphate acetyltransferase: pta (MHAS_04720).
Step 2: Acetyl phosphate <=> Acetate. ATP + Acetate <=> ADP + Acetyl phosphate (R00315, EC 2.7.2.1). Catalysed by acetate kinase: ackA (MHAS_04721).

CAM (Crassulacean acid metabolism), dark (module M00168, complete in this genome)
Step 1: Phosphoenolpyruvate + CO2 <=> Oxaloacetate. Orthophosphate + Oxaloacetate <=> H2O + Phosphoenolpyruvate + CO2 (R00345, EC 4.1.1.31). Catalysed by phosphoenolpyruvate carboxylase: ppc (MHAS_02154).
Step 2: Oxaloacetate <=> (S)-Malate. (S)-Malate + NAD+ <=> Oxaloacetate + NADH + H+ (R00342, EC 1.1.1.37). Catalysed by malate dehydrogenase: mdh (MHAS_02813).

Reductive citrate cycle (Arnon-Buchanan cycle) (module M00173, partly present)
Step 1: Acetyl-CoA <=> Pyruvate. 2 Reduced ferredoxin + Acetyl-CoA + CO2 + 2 H+ <=> 2 Oxidized ferredoxin + Pyruvate + CoA (R01196, EC 1.2.7.11). Catalysed by 2-oxoglutarate/2-oxoacid ferredoxin oxidoreductase subunit alpha: korA (MHAS_01235); 2-oxoglutarate/2-oxoacid ferredoxin oxidoreductase subunit beta: korB (MHAS_01236).
Step 2: Pyruvate <=> Phosphoenolpyruvate. ATP + Pyruvate + H2O <=> AMP + Phosphoenolpyruvate + Orthophosphate (R00199, EC 2.7.9.2). Catalysed by pyruvate, water dikinase: ppsA_1 (MHAS_03313).
Step 3: Phosphoenolpyruvate <=> Oxaloacetate. Reaction R00345 (ppc), as in step 1 of module M00168.
- Alternative to steps 2-3: Pyruvate <=> Oxaloacetate. ATP + Pyruvate + HCO3- <=> ADP + Orthophosphate + Oxaloacetate (R00344, EC 6.4.1.1). Catalysed by pyruvate carboxylase: cfiB (MHAS_00971).
Step 4: Oxaloacetate <=> (S)-Malate. Reaction R00342 (mdh), as in step 2 of module M00168.
Step 5: (S)-Malate <=> Fumarate. (S)-Malate <=> Fumarate + H2O (R01082, EC 4.2.1.2). Catalysed by fumarate hydratase, class II: fumC (MHAS_03222).
Step 6: Fumarate <=> Succinate. Quinone + Succinate <=> Hydroquinone + Fumarate (R02164, EC 1.3.5.1). Catalysed by succinate dehydrogenase flavoprotein subunit: sdhA_1 (MHAS_00434), sdhA_2 (MHAS_04585); succinate dehydrogenase iron-sulfur subunit: sdhB (MHAS_00433), frdB (MHAS_04584); succinate dehydrogenase cytochrome b subunit: sdhC (MHAS_00436); succinate dehydrogenase membrane anchor subunit: MHAS_00435.
Step 7: Succinate <=> Succinyl-CoA. ATP + Succinate + CoA <=> ADP + Orthophosphate + Succinyl-CoA (R00405, EC 6.2.1.5). Catalysed by succinyl-CoA synthetase alpha subunit: sucD (MHAS_03380); succinyl-CoA synthetase beta subunit: sucC (MHAS_03381).
Step 8: Succinyl-CoA <=> 2-Oxoglutarate. 2 Reduced ferredoxin + Succinyl-CoA + CO2 + 2 H+ <=> 2 Oxidized ferredoxin + 2-Oxoglutarate + CoA (R01197, EC 1.2.7.11, 1.2.7.3). Catalysed by 2-oxoglutarate/2-oxoacid ferredoxin oxidoreductase subunit alpha: korA; 2-oxoglutarate/2-oxoacid ferredoxin oxidoreductase subunit beta: korB.
Step 9: 2-Oxoglutarate <=> Isocitrate. Isocitrate + NADP+ <=> 2-Oxoglutarate + CO2 + NADPH + H+ (R00267, EC 1.1.1.42). Catalysed by isocitrate dehydrogenase: icd (MHAS_00419).
Step 10: Isocitrate <=> cis-Aconitate. Isocitrate <=> cis-Aconitate + H2O (R01900, EC 4.2.1.3). Catalysed by aconitate hydratase: acnA (MHAS_02118).
Step 11: cis-Aconitate <=> Citrate. Citrate <=> cis-Aconitate + H2O (R01325, EC 4.2.1.3). Catalysed by aconitate hydratase: acnA.
Step 12: Citrate <=> (3S)-Citryl-CoA. Reaction R01322. No gene is listed for this step.
Step 13: (3S)-Citryl-CoA <=> Oxaloacetate + Acetyl-CoA. Reaction R00354. No gene is listed for this step.

Reductive pentose phosphate cycle (Calvin cycle) (module M00165, partly present)
Step 1: CO2 + D-Ribulose 1,5-bisphosphate <=> 3-Phospho-D-glycerate. Reaction R00024. No gene is listed for this step.
Step 2: 3-Phospho-D-glycerate <=> 3-Phospho-D-glyceroyl phosphate. ATP + 3-Phospho-D-glycerate <=> ADP + 3-Phospho-D-glyceroyl phosphate (R01512, EC 2.7.2.3). Catalysed by phosphoglycerate kinase: pgk (MHAS_02157).
Step 3: 3-Phospho-D-glyceroyl phosphate <=> D-Glyceraldehyde 3-phosphate. D-Glyceraldehyde 3-phosphate + Orthophosphate + NAD+ <=> 3-Phospho-D-glyceroyl phosphate + NADH + H+ (R01061, EC 1.2.1.12). Catalysed by glyceraldehyde 3-phosphate dehydrogenase (phosphorylating): gapA (MHAS_02158).
Step 4: D-Glyceraldehyde 3-phosphate <=> Glycerone phosphate (R01015, EC 5.3.1.1). Catalysed by triosephosphate isomerase (TIM): tpiA (MHAS_02156).
Step 5: D-Glyceraldehyde 3-phosphate + Glycerone phosphate <=> D-Fructose 1,6-bisphosphate. D-Fructose 1,6-bisphosphate <=> Glycerone phosphate + D-Glyceraldehyde 3-phosphate (R01068, EC 4.1.2.13). Catalysed by fructose-bisphosphate aldolase, class I: fda (MHAS_01685).
Step 6: D-Fructose 1,6-bisphosphate <=> D-Fructose 6-phosphate. D-Fructose 1,6-bisphosphate + H2O <=> D-Fructose 6-phosphate + Orthophosphate (R00762, EC 3.1.3.11). Catalysed by fructose-1,6-bisphosphatase II: glpX (MHAS_03221); fructose-bisphosphatase: gpm2 (MHAS_00566).
Step 7: D-Fructose 6-phosphate + D-Glyceraldehyde 3-phosphate <=> D-Erythrose 4-phosphate + D-Xylulose 5-phosphate. Reaction R01067 (tkt), as in step 8 of module M00004.
Step 8: D-Erythrose 4-phosphate + Glycerone phosphate <=> Sedoheptulose 1,7-bisphosphate. Sedoheptulose 1,7-bisphosphate <=> Glycerone phosphate + D-Erythrose 4-phosphate (R01829, EC 4.1.2.13). Catalysed by fructose-bisphosphate aldolase, class I: fda.
Step 9: From the product of step 7: D-Erythrose 4-phosphate + D-Fructose 6-phosphate <=> Sedoheptulose 7-phosphate + D-Glyceraldehyde 3-phosphate. Reaction R08575 (tal), as in step 7 of module M00004.
Step 10: From the product of step 8: Sedoheptulose 1,7-bisphosphate <=> Sedoheptulose 7-phosphate. Reaction R01845. No gene is listed for this step.
Step 11: Sedoheptulose 7-phosphate + D-Glyceraldehyde 3-phosphate <=> D-Ribose 5-phosphate + D-Xylulose 5-phosphate. Reaction R01641 (tkt), as in step 6 of module M00004.
Step 12: D-Ribose 5-phosphate <=> D-Ribulose 5-phosphate. Reaction R01056 (rpiB), as in step 5 of module M00004.
Step 13: From the product of step 11: D-Xylulose 5-phosphate <=> D-Ribulose 5-phosphate. Reaction R01529 (rpe), as in step 4 of module M00004.
Step 14: D-Ribulose 5-phosphate <=> D-Ribulose 1,5-bisphosphate. Reaction R01523. No gene is listed for this step.

F420 biosynthesis, archaea (module M00378, partly present)
Step 1: 5-Amino-6-(1-D-ribitylamino)uracil <=> 5-Amino-5-(4-hydroxybenzyl)-6-(D-ribitylimino)-5,6-dihydrouracil. 5-Amino-6-(1-D-ribitylamino)uracil + L-Tyrosine + S-Adenosyl-L-methionine <=> 5-Amino-5-(4-hydroxybenzyl)-6-(D-ribitylimino)-5,6-dihydrouracil + Iminoglycine + L-Methionine + 5'-Deoxyadenosine (R12161, EC 2.5.1.147). Catalysed by FO synthase: fbiC (MHAS_02879).
Step 2: 5-Amino-5-(4-hydroxybenzyl)-6-(D-ribitylimino)-5,6-dihydrouracil <=> 7,8-Didemethyl-8-hydroxy-5-deazariboflavin. 5-Amino-5-(4-hydroxybenzyl)-6-(D-ribitylimino)-5,6-dihydrouracil + S-Adenosyl-L-methionine <=> 7,8-Didemethyl-8-hydroxy-5-deazariboflavin + Ammonia + L-Methionine + 5'-Deoxyadenosine (R12162, EC 4.3.1.32). Catalysed by FO synthase: fbiC.
Step 3: New starting compound: (2S)-2-Phospholactate <=> (2S)-Lactyl-2-diphospho-5'-guanosine. (2S)-2-Phospholactate + GTP <=> (2S)-Lactyl-2-diphospho-5'-guanosine + Diphosphate (R09397, EC 2.7.7.68). Catalysed by 2-phospho-L-lactate/phosphoenolpyruvate guanylyltransferase: cofC_1 (MHAS_00955).
Step 4: (2S)-Lactyl-2-diphospho-5'-guanosine + 7,8-Didemethyl-8-hydroxy-5-deazariboflavin <=> Coenzyme F420-0. 7,8-Didemethyl-8-hydroxy-5-deazariboflavin + (2S)-Lactyl-2-diphospho-5'-guanosine <=> Coenzyme F420-0 + GMP (R09398, EC 2.7.8.28). Catalysed by LPPG:FO 2-phospho-L-lactate transferase: cofD (MHAS_00504).
Step 5: Coenzyme F420-0 <=> Coenzyme F420-1. Coenzyme F420-0 + GTP + L-Glutamate <=> Coenzyme F420-1 + GDP + Orthophosphate (R09399, EC 6.3.2.31). Catalysed by dehydro coenzyme F420 reductase / coenzyme F420-0:L-glutamate ligase / coenzyme F420-1:gamma-L-glutamate ligase: fbiB (MHAS_00503).
Step 6: Coenzyme F420-1 <=> Coenzyme F420. Coenzyme F420-1 + GTP + L-Glutamate <=> Coenzyme F420 + GDP + Orthophosphate (R09400, EC 6.3.2.34). Catalysed by dehydro coenzyme F420 reductase / coenzyme F420-0:L-glutamate ligase / coenzyme F420-1:gamma-L-glutamate ligase: fbiB.

Toluene degradation, toluene => benzoate (module M00538, partly present)
Step 1: Toluene <=> Benzyl alcohol. Benzyl alcohol + 2 Oxidized ferredoxin + H2O <=> Toluene + Oxygen + 2 Reduced ferredoxin + 2 H+ (R02550, EC 1.14.13.-). Catalysed by toluene monooxygenase system protein A: tmoA (MHAS_04833); toluene monooxygenase system protein B: tmoB (MHAS_04834); toluene monooxygenase system ferredoxin subunit: tmoC (MHAS_04835); toluene monooxygenase system protein D: tmoD (MHAS_04836); toluene monooxygenase system protein E: tmoE (MHAS_04837).
Step 2: Benzyl alcohol <=> Benzaldehyde. Benzyl alcohol + NAD+ <=> Benzaldehyde + NADH + H+ (R01763, EC 1.1.1.90). Catalysed by aryl-alcohol dehydrogenase: xylB_1 (MHAS_03007), xylB_2 (MHAS_04077).
Step 3: Benzaldehyde <=> Benzoate. Reaction R01419. No gene is listed for this step.

Further reactions
- Acetyl-CoA <=> Malonyl-CoA. ATP + Acetyl-CoA + HCO3- <=> ADP + Orthophosphate + Malonyl-CoA (R00742, EC 6.4.1.2). Catalysed by acetyl-CoA carboxylase biotin carboxyl carrier protein: MHAS_00559; acetyl-CoA/propionyl-CoA/long-chain acyl-CoA carboxylase, biotin carboxylase, biotin carboxyl carrier protein: accA1_1 (MHAS_00484); acetyl-CoA/propionyl-CoA carboxylase carboxyl transferase subunit: accD6 (MHAS_01447).
- 3-Hydroxypropionyl-CoA <=> Propenoyl-CoA. 3-Hydroxypropionyl-CoA <=> Propenoyl-CoA + H2O (R03045, EC 4.2.1.17). Catalysed by enoyl-CoA hydratase: MHAS_00905, MHAS_01117, MHAS_02122, echA8_12 (MHAS_03255); 3-hydroxyacyl-CoA dehydrogenase / enoyl-CoA hydratase / 3-hydroxybutyryl-CoA epimerase: fadJ (MHAS_03545).
- Propanoyl-CoA <=> (S)-Methylmalonyl-CoA. ATP + Propanoyl-CoA + HCO3- <=> ADP + Orthophosphate + (S)-Methylmalonyl-CoA (R01859, EC 6.4.1.3). Catalysed by acetyl-CoA/propionyl-CoA/long-chain acyl-CoA carboxylase, biotin carboxylase, biotin carboxyl carrier protein: accA1_1; acetyl-CoA/propionyl-CoA carboxylase carboxyl transferase subunit: accD6; propionyl-CoA/long-chain acyl-CoA carboxylase carboxyl transferase subunit: accD5_1 (MHAS_00490); acyl-CoA carboxylase epsilon subunit: MHAS_00489.
- (S)-Methylmalonyl-CoA <=> (R)-Methylmalonyl-CoA. (R)-Methylmalonyl-CoA <=> (S)-Methylmalonyl-CoA (R02765, EC 5.1.99.1). Catalysed by methylmalonyl-CoA/ethylmalonyl-CoA epimerase: MHAS_02682.
- (R)-Methylmalonyl-CoA <=> Succinyl-CoA (R00833, EC 5.4.99.2). Catalysed by methylmalonyl-CoA mutase: mutB (MHAS_02102), mutA (MHAS_02103); methylmalonyl-CoA mutase, N-terminal domain: scpA_2 (MHAS_02646); methylmalonyl-CoA mutase, C-terminal domain: MHAS_02645.
- 2-Methylfumaryl-CoA <=> 3-Methylfumaryl-CoA (R09283, EC 5.4.1.3). Catalysed by 2-methylfumaryl-CoA isomerase: mct (MHAS_01026).
- Crotonoyl-CoA <=> (S)-3-Hydroxybutanoyl-CoA. (S)-3-Hydroxybutanoyl-CoA <=> Crotonoyl-CoA + H2O (R03026, EC 4.2.1.17). Catalysed by enoyl-CoA hydratase: MHAS_00905, MHAS_01117, MHAS_02122, echA8_12; 3-hydroxyacyl-CoA dehydrogenase / enoyl-CoA hydratase / 3-hydroxybutyryl-CoA epimerase: fadJ.
- (S)-3-Hydroxybutanoyl-CoA <=> Acetoacetyl-CoA. (S)-3-Hydroxybutanoyl-CoA + NAD+ <=> Acetoacetyl-CoA + NADH + H+ (R01975, EC 1.1.1.35). Catalysed by 3-hydroxyacyl-CoA dehydrogenase / enoyl-CoA hydratase / 3-hydroxybutyryl-CoA epimerase: fadJ.
- Acetoacetyl-CoA <=> Acetyl-CoA. 2 Acetyl-CoA <=> CoA + Acetoacetyl-CoA (R00238, EC 2.3.1.16, 2.3.1.9). Catalysed by acetyl-CoA C-acetyltransferase: thlA (MHAS_00806), fadA_1 (MHAS_00818), MHAS_01837, fadA_2 (MHAS_02227), MHAS_02681, fadA_6 (MHAS_02956), MHAS_03022, pcaF_1 (MHAS_03069), fadA_8 (MHAS_03250), MHAS_03379, fadA_9 (MHAS_03546), MHAS_03709, fadA5_1 (MHAS_03740), pcaF_3 (MHAS_03761), pcaF_4 (MHAS_04290), fadI_4 (MHAS_04577); acetyl-CoA acyltransferase: fadA_1 (MHAS_00818), fadA_2 (MHAS_02227), fadA_6 (MHAS_02956), fadA5_1 (MHAS_03740), pcaF_3 (MHAS_03761), fadA_4 (MHAS_02593), fadA_5 (MHAS_02939), fadA_7 (MHAS_02983), pcaF_2 (MHAS_03264), fadA5_2 (MHAS_04050).
- 2-Hydroxymuconate semialdehyde <=> 2-Hydroxy-2,4-pentadienoate. 2-Hydroxy-2,4-pentadienoate + Formate <=> 2-Hydroxymuconate semialdehyde + H2O (R02604, EC 3.7.1.9). Catalysed by 2-hydroxymuconate-semialdehyde hydrolase: xylF (MHAS_04027).
- 2-Hydroxy-5-methyl-cis,cis-muconic semialdehyde <=> 2-Hydroxy-cis-hex-2,4-dienoate. 2-Hydroxy-5-methyl-cis,cis-muconic semialdehyde + H2O <=> Formate + 2-Hydroxy-cis-hex-2,4-dienoate (R05865, EC 3.7.1.9). Catalysed by 2-hydroxymuconate-semialdehyde hydrolase: xylF.
- (2S)-Ethylmalonyl-CoA <=> (2R)-Ethylmalonyl-CoA (R09979, EC 5.1.99.1). Catalysed by methylmalonyl-CoA/ethylmalonyl-CoA epimerase: MHAS_02682.
- Oxaloacetate + Acetyl-CoA <=> Citrate. Citrate + CoA <=> Acetyl-CoA + H2O + Oxaloacetate (R00351, EC 2.3.3.1). Catalysed by citrate synthase: gltA2 (MHAS_03499), citA (MHAS_03503).
- Isocitrate <=> Oxalosuccinate. Isocitrate + NADP+ <=> Oxalosuccinate + NADPH + H+ (R01899, EC 1.1.1.42). Catalysed by isocitrate dehydrogenase: icd.
- Oxalosuccinate <=> 2-Oxoglutarate. Oxalosuccinate <=> 2-Oxoglutarate + CO2 (R00268, EC 1.1.1.42). Catalysed by isocitrate dehydrogenase: icd.
- 2-Oxoglutarate <=> L-Glutamate. L-Glutamate + NADP+ + H2O <=> 2-Oxoglutarate + Ammonia + NADPH + H+ (R00248, EC 1.4.1.13, 1.4.1.4). Catalysed by glutamate dehydrogenase (NADP+): gdh_2 (MHAS_03321); glutamate synthase (NADPH) large chain: gltB_1 (MHAS_02038), gltB_2 (MHAS_04425); glutamate synthase (NADPH) small chain: gltD_1 (MHAS_02037), gltD_2 (MHAS_04426).
- 5-Aminopentanoate <=> 5-Oxopentanoate. 5-Aminopentanoate + 2-Oxoglutarate <=> 5-Oxopentanoate + L-Glutamate (R02274, EC 2.6.1.48). Catalysed by 4-aminobutyrate aminotransferase / (S)-3-amino-2-methylpropionate transaminase / 5-aminovalerate transaminase: gabT (MHAS_02259).
- 5-Oxopentanoate <=> Glutarate. 5-Oxopentanoate + NAD+ + H2O <=> Glutarate + NADH + H+ (R02401, EC 1.2.1.20). Catalysed by succinate-semialdehyde dehydrogenase / glutarate-semialdehyde dehydrogenase: sad (MHAS_03387).
- (S)-2-Hydroxyglutarate <=> 2-Oxoglutarate. (S)-2-Hydroxyglutarate + Quinone <=> 2-Oxoglutarate + Hydroquinone (R12217, EC 1.1.5.13). Catalysed by (S)-2-hydroxyglutarate dehydrogenase: lhgO (MHAS_01916).
- L-2-Aminoadipate 6-semialdehyde <=> L-2-Aminoadipate (R13037). Catalysed by L-aminoadipate-semialdehyde dehydrogenase: gabD (MHAS_00470).
- Glycine <=> L-Serine. 5,10-Methylenetetrahydrofolate + Glycine + H2O <=> Tetrahydrofolate + L-Serine (R00945, EC 2.1.2.1). Catalysed by glycine hydroxymethyltransferase: glyA (MHAS_03228).
- D-Glycerate <=> 2-Phospho-D-glycerate. D-Glycerate + ATP <=> 2-Phospho-D-glycerate + ADP (R08572, EC 2.7.1.165). Catalysed by glycerate 2-kinase: garK (MHAS_02537).
- 2-Phospho-D-glycerate <=> Phosphoenolpyruvate. 2-Phospho-D-glycerate <=> Phosphoenolpyruvate + H2O (R00658, EC 4.2.1.11). Catalysed by enolase 1/2/3: eno (MHAS_03290).
- 4-Methylbenzyl alcohol <=> p-Tolualdehyde. 4-Methylbenzyl alcohol + NAD+ <=> p-Tolualdehyde + NADH + H+ (R05282, EC 1.1.1.90). Catalysed by aryl-alcohol dehydrogenase: xylB_1, xylB_2.
- 2-Methylbenzyl alcohol <=> 2-Methylbenzaldehyde. 2-Methylbenzyl alcohol + NAD+ <=> 2-Methylbenzaldehyde + NADH + H+ (R05348, EC 1.1.1.90). Catalysed by aryl-alcohol dehydrogenase: xylB_1, xylB_2.
- 3-Methylbenzyl alcohol <=> 3-Methylbenzaldehyde. 3-Methylbenzyl alcohol + NAD+ <=> 3-Methylbenzaldehyde + NADH + H+ (R05347, EC 1.1.1.90). Catalysed by aryl-alcohol dehydrogenase: xylB_1, xylB_2.
- 2-(1,2-Epoxy-1,2-dihydrophenyl)acetyl-CoA <=> 2-Oxepin-2(3H)-ylideneacetyl-CoA (R09837, EC 5.3.3.18). Catalysed by 2-(1,2-epoxy-1,2-dihydrophenyl)acetyl-CoA isomerase: crt_1 (MHAS_00005), paaG_1 (MHAS_00739), paaG_2 (MHAS_00741), paaG_3 (MHAS_00814), paaG_4 (MHAS_01475), echA8_9 (MHAS_01994), paaG_8 (MHAS_02986), paaG_9 (MHAS_03096), dpgD_6 (MHAS_03126).
- 3-Oxo-5,6-dehydrosuberyl-CoA <=> 5-Carboxy-2-pentenoyl-CoA. 3-Oxo-5,6-dehydrosuberyl-CoA + CoA <=> 5-Carboxy-2-pentenoyl-CoA + Acetyl-CoA (R09839, EC 2.3.1.223). Catalysed by 2-(1,2-epoxy-1,2-dihydrophenyl)acetyl-CoA isomerase: crt_1, paaG_1, paaG_2, paaG_3, paaG_4, echA8_9, paaG_8, paaG_9, dpgD_6.
- 5-Carboxy-2-pentenoyl-CoA <=> (3S)-3-Hydroxyadipyl-CoA. 5-Carboxy-2-pentenoyl-CoA + H2O <=> (3S)-3-Hydroxyadipyl-CoA (R06942, EC 4.2.1.17). Catalysed by enoyl-CoA hydratase: MHAS_00905, MHAS_01117, MHAS_02122, echA8_12; 3-hydroxyacyl-CoA dehydrogenase / enoyl-CoA hydratase / 3-hydroxybutyryl-CoA epimerase: fadJ.
- (3S)-3-Hydroxyadipyl-CoA <=> 3-Oxoadipyl-CoA. (3S)-3-Hydroxyadipyl-CoA + NAD+ <=> 3-Oxoadipyl-CoA + NADH + H+ (R06941, EC 1.1.1.157, 1.1.1.35). Catalysed by 3-hydroxybutyryl-CoA dehydrogenase: fadB2 (MHAS_04830); 3-hydroxyacyl-CoA dehydrogenase / enoyl-CoA hydratase / 3-hydroxybutyryl-CoA epimerase: fadJ.
- 3-Oxoadipyl-CoA <=> Succinyl-CoA. Succinyl-CoA + Acetyl-CoA <=> CoA + 3-Oxoadipyl-CoA (R00829, EC 2.3.1.16). Catalysed by acetyl-CoA acyltransferase: fadA_1, fadA_2, fadA_6, fadA5_1, pcaF_3, fadA_4, fadA_5, fadA_7, pcaF_2, fadA5_2.
